One subsystem of Path2Models BMID000000140854, a genome-scale metabolic model of Geobacter bemidjiensis (strain Bem / ATCC BAA-1014 / DSM 16622): 45 reactions and 68 genes.
The model assigns no subsystems; reactions are grouped by the KEGG pathway of their KEGG reaction, so a group may be only a fragment of its pathway. Arrows are two-way because the pipeline did not curate directions.

- H(+) + GDP-4-dehydro-6-deoxy-alpha-D-mannose(2-) + NADPH ⇌ GDP-beta-L-fucose(2-) + NADP(+) in the intracellular. GDP-L-fucose:NADP+ 4-oxidoreductase (3,5-epimerizing) (EC 1.1.1.271), encoded by Gbem_0865 or Gbem_1135 or MetaCyc_GHFR_877_MONOMER or MetaCyc_GHFR_1160_MONOMER.
- H(+) + UDP-N-acetyl-3-O-(1-carboxylatovinyl)-alpha-D-glucosamine + NADPH ⇌ NADP(+) + UDP-N-acetyl-alpha-D-muramate in the intracellular. UDP-N-acetylmuramate:NADP+ oxidoreductase (EC 1.1.1.158), encoded by Gbem_0493 or Gbem_3180 or MetaCyc_GHFR_497_MONOMER or MetaCyc_GHFR_3243_MONOMER.
- H(+) + CDP-4-dehydro-6-deoxy-D-glucose(2-) + NADPH ⇌ CDP-4-dehydro-3,6-dideoxy-D-glucose(2-) + H2O + NADP(+) in the intracellular. CDP-4-dehydro-3,6-dideoxy-D-glucose:NADP+ 3-oxydoreductase (EC 1.17.1.1), encoded by Gbem_0857.
- H(+) + NADH(2-) + CDP-4-dehydro-6-deoxy-D-glucose(2-) ⇌ CDP-4-dehydro-3,6-dideoxy-D-glucose(2-) + H2O + NAD(+) in the intracellular. CDP-4-dehydro-3,6-dideoxy-D-glucose:NAD+ 3-oxydoreductase (EC 1.17.1.1), encoded by Gbem_0857.
- H(+) + CDP-4-dehydro-3,6-dideoxy-D-glucose(2-) + NADPH ⇌ NADP(+) + CDP-3,6-dideoxy-D-glucose(2-) in the intracellular. R04265 (EC 1.1.1.342), encoded by MetaCyc_GHFR_870_MONOMER.
- CDP-3,6-dideoxy-D-mannose(2-) ⇌ CDP-3,6-dideoxy-D-glucose(2-) in the intracellular. CDP-3,6-dideoxy-D-glucose 2-epimerase (EC 5.1.3.10), encoded by Gbem_0859 or Gbem_1684 or MetaCyc_GHFR_871_MONOMER.
- H(+) + GDP-4-dehydro-6-deoxy-alpha-D-mannose(2-) + NADPH ⇌ GDP-6-deoxy-alpha-D-mannose + NADP(+) in the intracellular. GDP-6-deoxy-D-mannose:NADP+ 4-oxidoreductase (EC 1.1.1.187, 1.1.1.281), encoded by MetaCyc_GHFR_1161_MONOMER.
- H2O + UDP-D-glucose(2-) + 2 NAD(+) ⇌ 3 H(+) + 2 NADH(2-) + UDP-alpha-D-glucuronate(3-) in the intracellular. UDP-glucose:NAD+ 6-oxidoreductase (EC 1.1.1.22), encoded by Gbem_2287 or MetaCyc_GHFR_2339_MONOMER.
- H(+) + NADH(2-) + UDP-N-acetyl-3-O-(1-carboxylatovinyl)-alpha-D-glucosamine ⇌ UDP-N-acetyl-alpha-D-muramate + NAD(+) in the intracellular. UDP-N-acetylmuramate:NADP+ oxidoreductase (EC 1.1.1.158), encoded by Gbem_0493 or Gbem_3180.
- H2O + 2 NAD(+) + UDP-N-acetyl-alpha-D-galactosamine ⇌ 2 H(+) + H(+) + 2 NADH(2-) + UDP-N-2-acetamido-2-deoxy-alpha-D-glucuronate in the intracellular. R06894 (EC 1.1.1.-), encoded by Gbem_1754 or Gbem_1805.
- NAD(+) + UDP-alpha-D-glucuronate(3-) ⇌ NADH(2-) + CO(2) + UDP-beta-L-threo-pentopyranos-4-ulose(2-) in the intracellular. R07658 (EC 1.1.1.305), encoded by MetaCyc_GHFR_3038_MONOMER.
- UDP-4-amino-4-deoxy-beta-L-arabinose + 2-oxoglutarate ⇌ UDP-beta-L-threo-pentopyranos-4-ulose(2-) + L-glutamate in the intracellular. R07659 (EC 2.6.1.87), encoded by MetaCyc_GHFR_3037_MONOMER.
- L-glutamine zwitterion + beta-D-fructofuranose 6-phosphate(2-) ⇌ 2-ammonio-2-deoxy-D-glucopyranose 6-phosphate(1-) + L-glutamate in the intracellular. L-glutamine:D-fructose-6-phosphate isomerase (deaminating) (EC 2.6.1.16), encoded by Gbem_0090 or MetaCyc_GHFR_88_MONOMER.
- alpha-D-glucosamine 1-phosphate(1-) ⇌ 2-ammonio-2-deoxy-D-glucopyranose 6-phosphate(1-) in the intracellular. D-Glucosamine 1-phosphate 1,6-phosphomutase (EC 5.4.2.10, 5.4.2.2), encoded by Gbem_2635 or MetaCyc_GHFR_2687_MONOMER.
- H2O + 2-ammonio-2-deoxy-D-glucopyranose 6-phosphate(1-) ⇌ NH4(+) + beta-D-fructofuranose 6-phosphate(2-) in the intracellular. D-glucosamine-6-phosphate aminohydrolase (ketol isomerizing) (EC 3.5.99.6), encoded by Gbem_0090.
- beta-D-fructofuranose 6-phosphate(2-) ⇌ alpha-D-glucose 6-phosphate(2-) in the intracellular. alpha-D-Glucose 6-phosphate ketol-isomerase (EC 5.3.1.9), encoded by Gbem_3417 or MetaCyc_GHFR_3480_MONOMER.
- H(+) + alpha-D-glucose 6-phosphate(2-) + ADP ⇌ ATP + alpha-D-glucose in the intracellular. ATP:alpha-D-glucose 6-phosphotransferase (EC 2.7.1.1, 2.7.1.2), encoded by Gbem_1326 or Gbem_2002.
- an oligophosphate + alpha-D-glucose ⇌ an oligophosphate + alpha-D-glucose 6-phosphate(2-) in the intracellular. Polyphosphate:D-glucose 6-phosphotransferase (EC 2.7.1.63), encoded by Gbem_1326 or Gbem_2002.
- alpha-D-glucose 6-phosphate(2-) ⇌ alpha-D-glucose 1-phosphate(2-) in the intracellular. alpha-D-Glucose 1-phosphate 1,6-phosphomutase (EC 5.4.2.10, 5.4.2.2, 5.4.2.5, 5.4.2.6, 5.4.2.8), encoded by MetaCyc_GHFR_1610_MONOMER or MetaCyc_GHFR_4030_MONOMER.
- H(+) + diphosphate(3-) + UDP-D-glucose(2-) ⇌ H(+) + UTP (3-) + alpha-D-glucose 1-phosphate(2-) in the intracellular. UTP:alpha-D-glucose-1-phosphate uridylyltransferase (EC 2.7.7.9), encoded by Gbem_1498 or MetaCyc_GHFR_1540_MONOMER.
- alpha-D-galactose 1-phosphate(2-) + UDP-D-glucose(2-) ⇌ alpha-D-glucose 1-phosphate(2-) + UDP-alpha-D-galactose in the intracellular. UDP-glucose:alpha-D-galactose-1-phosphate uridylyltransferase (EC 2.7.7.12), encoded by Gbem_4017 or MetaCyc_GHFR_4085_MONOMER.
- H(+) + diphosphate(3-) + CDP-D-glucose(2-) ⇌ H(+) + CTP(3-) + alpha-D-glucose 1-phosphate(2-) in the intracellular. CTP:alpha-D-glucose-1-phosphate cytidylyltransferase (EC 2.7.7.33), encoded by Gbem_0855 or MetaCyc_GHFR_867_MONOMER.
- H(+) + ATP + alpha-D-glucose 1-phosphate(2-) ⇌ diphosphate(3-) + ADP-D-glucose in the intracellular. ATP:alpha-D-glucose-1-phosphate adenylyltransferase (EC 2.7.7.27), encoded by Gbem_0906 or MetaCyc_GHFR_917_MONOMER.
- H(+) + GTP + alpha-D-mannose 1-phosphate(2-) ⇌ diphosphate(3-) + GDP-alpha-D-mannose in the intracellular. GTP:alpha-D-mannose-1-phosphate guanylyltransferase (EC 2.7.7.13), encoded by Gbem_3342 or Gbem_3402 or MetaCyc_GHFR_3402_MONOMER or MetaCyc_GHFR_3466_MONOMER.
- H2O + GDP-4-dehydro-6-deoxy-alpha-D-mannose(2-) ⇌ GDP-alpha-D-mannose in the intracellular. GDP-mannose 4,6-hydro-lyase (GDP-4-dehydro-6-deoxy-D-mannose-forming) (EC 4.2.1.47), encoded by Gbem_1136 or MetaCyc_GHFR_1161_MONOMER.
- H(+) + GDP-alpha-D-mannose + phosphate ⇌ H(+) + GDP(2-) + alpha-D-mannose 1-phosphate(2-) in the intracellular. GDP:D-mannose-1-phosphate guanylyltransferase (EC 2.7.7.22), encoded by Gbem_3342 or Gbem_3402 or MetaCyc_GHFR_3402_MONOMER or MetaCyc_GHFR_3466_MONOMER.
- alpha-D-mannose 1-phosphate(2-) ⇌ D-mannopyranose 6-phosphate(2-) in the intracellular. D-mannose 6-phosphate 1,6-phosphomutase (EC 5.4.2.8), encoded by Gbem_1134 or Gbem_3402 or MetaCyc_GHFR_1159_MONOMER or MetaCyc_GHFR_1610_MONOMER or MetaCyc_GHFR_4030_MONOMER.
- 2 H(+) + D-mannopyranose 6-phosphate(2-) + Protein histidine ⇌ D-mannopyranose + Protein N(pi)-phospho-L-histidine in the intracellular. Protein-N(pai)-phosphohistidine:sugar N(pai)-phosphotransferase (EC 2.7.1.69), encoded by Gbem_0873.
- H(+) + D-mannopyranose 6-phosphate(2-) + ADP ⇌ D-mannopyranose + ATP in the intracellular. ATP:D-mannose 6-phosphotransferase (EC 2.7.1.1, 2.7.1.7), encoded by Gbem_0873.
- beta-D-fructofuranose 6-phosphate(2-) ⇌ D-mannopyranose 6-phosphate(2-) in the intracellular. D-mannose-6-phosphate aldose-ketose-isomerase (EC 5.3.1.8), encoded by Gbem_3344 or MetaCyc_GHFR_3404_MONOMER.
- H(+) + diphosphate(3-) + UDP-N-acetyl-alpha-D-glucosamine(2-) ⇌ H(+) + UTP (3-) + N-acetyl-alpha-D-glucosamine 1-phosphate(2-) in the intracellular. UTP:N-acetyl-alpha-D-glucosamine-1-phosphate uridylyltransferase (EC 2.7.7.23), encoded by Gbem_0091 or MetaCyc_GHFR_89_MONOMER.
- H(+) + CoA + N-acetyl-alpha-D-glucosamine 1-phosphate(2-) ⇌ acetyl-CoA(4-) + alpha-D-glucosamine 1-phosphate(1-) in the intracellular. Acetyl-CoA:D-glucosamine-1-phosphate N-acetyltransferase (EC 2.3.1.157), encoded by Gbem_0091 or MetaCyc_GHFR_89_MONOMER.
- H(+) + diphosphate(3-) + UDP-alpha-D-galactose ⇌ H(+) + UTP (3-) + alpha-D-galactose 1-phosphate(2-) in the intracellular. UTP:alpha-D-galactose-1-phosphate uridylyltransferase (EC 2.7.7.10), encoded by Gbem_4017 or MetaCyc_GHFR_4085_MONOMER.
- H(+) + alpha-D-galactose 1-phosphate(2-) + ADP ⇌ ATP + D-galactopyranose in the intracellular. ATP:D-galactose 1-phosphotransferase (EC 2.7.1.6), encoded by Gbem_4019.
- UDP-D-glucose(2-) ⇌ UDP-alpha-D-galactose in the intracellular. UDP-glucose 4-epimerase (EC 5.1.3.2), encoded by Gbem_1683 or Gbem_3215 or MetaCyc_GHFR_3277_MONOMER.
- H(+) + ADP + beta-D-fructofuranose 6-phosphate(2-) ⇌ beta-D-fructofuranose + ATP in the intracellular. ATP:D-fructose 6-phosphotransferase (EC 2.7.1.1, 2.7.1.4), encoded by Gbem_0370.
- UDP-alpha-D-galacturonate ⇌ UDP-alpha-D-glucuronate(3-) in the intracellular. UDP-glucuronate 4-epimerase (EC 5.1.3.6), encoded by Gbem_0861 or MetaCyc_GHFR_873_MONOMER.
- H2O + UDP-N-acetyl-alpha-D-glucosamine(2-) ⇌ H(+) + UDP + N-acetyl-alpha-D-mannosamine in the intracellular. UDP-N-acetyl-D-glucosamine 2-epimerase (EC 3.2.1.-, 3.2.1.183, 5.1.3.14), encoded by Gbem_1623 or Gbem_2378 or MetaCyc_GHFR_1666_MONOMER or MetaCyc_GHFR_2432_MONOMER.
- H2O + N-acetyl-alpha-D-mannosamine + phosphoenolpyruvate ⇌ N-acetylneuraminate + phosphate in the intracellular. phosphoenolpyruvate:N-acetyl-D-mannosamine C-(1-carboxyvinyl)transferase (phosphate-hydrolysing, 2-carboxy-2-oxoethyl-forming) (EC 2.5.1.56, 4.1.3.19), encoded by Gbem_3726.
- UDP-4-deoxy-4-formamido-beta-L-arabinose + ditrans,octacis-undecaprenyl phosphate ⇌ 4-deoxy-4-formamido-alpha-L-arabinopyranosyl di-trans,octa-cis-undecaprenyl phosphate + UDP in the intracellular. UDP-4-deoxy-4-formamido-L-arabinose:undecaprenyl-phosphate 4-deoxy-4-formamido-L-arabinosyltransferase (EC 2.4.2.-, 2.7.8.30, 2.7.8.-), encoded by Gbem_2981 or Gbem_3309.
- UDP-N-acetyl-alpha-D-glucosamine(2-) ⇌ UDP-N-acetyl-alpha-D-mannosamine in the intracellular. UDP-N-acetyl-D-glucosamine 2-epimerase (EC 5.1.3.14), encoded by Gbem_1623 or Gbem_2378 or MetaCyc_GHFR_1666_MONOMER or MetaCyc_GHFR_2432_MONOMER.
- UDP-N-acetyl-alpha-D-glucosamine(2-) + phosphoenolpyruvate ⇌ UDP-N-acetyl-3-O-(1-carboxylatovinyl)-alpha-D-glucosamine + phosphate in the intracellular. Phosphoenolpyruvate:UDP-N-acetyl-D-glucosamine 1-carboxyvinyl-transferase (EC 2.5.1.7), encoded by Gbem_3707 or MetaCyc_GHFR_3776_MONOMER.
- CDP-4-dehydro-6-deoxy-D-glucose(2-) + H2O ⇌ CDP-D-glucose(2-) in the intracellular. CDPglucose 4,6-hydro-lyase (EC 4.2.1.45), encoded by Gbem_0856 or MetaCyc_GHFR_868_MONOMER.
- N-acetyl-D-mannosamine-6-phosphate + H2O + phosphoenolpyruvate ⇌ N-acetylneuraminate-9-phosphate + phosphate in the intracellular. phosphoenolpyruvate:N-acetyl-D-mannosamine-6-phosphate C-(1-carboxyvinyl)transferase (phosphate-hydrolysing, 2-carboxy-2-oxoethyl-forming) (EC 2.5.1.56, 2.5.1.57), encoded by Gbem_3726.
- H(+) + UDP-4-deoxy-4-formamido-beta-L-arabinose + (6S)-5,6,7,8-tetrahydrofolate ⇌ UDP-4-amino-4-deoxy-beta-L-arabinose + 10-formyltetrahydrofolate(2-) in the intracellular. R07660 (EC 2.1.2.13), encoded by MetaCyc_GHFR_3038_MONOMER.

Subsystem: Amino sugar and nucleotide sugar metabolism